Zeatin biosynthesis in Liberibacter crescens (strain BT-1)
Subsystem of Path2Models BMID000000142436, a genome-scale metabolic model of Liberibacter crescens (strain BT-1). It holds 1 reaction and 1 gene.
The model assigns no subsystems; reactions are grouped by the KEGG pathway of their KEGG reaction, so a group may be only a fragment of its pathway. Arrows are two-way because the pipeline did not curate directions.

- Dimethylallyl diphosphate + polynucleotide <-> diphosphate(3-) + tRNA containing 6-isopentenyladenosine in the intracellular. delta2-isopentenyl-diphosphate:tRNA isopentenyltransferase (EC 2.5.1.75, 2.5.1.8), encoded by B488_06390.